One subsystem of Lactobacillus amylolyticus DSM 11664 (Tjmoutinho/Lactobacillus), a genome-scale metabolic model of Lactobacillus amylolyticus DSM 11664: 7 reactions and 7 genes.
The model file names no subsystems; reactions are grouped by the subsystem or pathway that their identifiers have in BiGG, VMH, KEGG or MetaCyc, so a group may be only a fragment of its pathway.

1. alpha,alpha-Trehalose:orthophosphate beta-D-glucosyltransferase, EC 2.4.1.64
   Phosphate + TRHL ⇌ D-Glucose + beta-D-Glucose 1-phosphate  (cytosol)
   Genes: 585524_._3_._peg_._1060

2. Maltose:phosphate 1-beta-D-glucosyltransferase, EC 2.4.1.8
   Phosphate + Maltose ⇌ D-Glucose + beta-D-Glucose 1-phosphate  (cytosol)
   Genes: 585524_._3_._peg_._1060

3. Maltodextrin glucosidase (maltotriose), EC 2.4.1.8, 3.2.1.20
   H2O + Amylotriose ⇌ D-Glucose + Maltose  (cytosol)
   Genes: 585524_._3_._peg_._1058

4. maltose glucohydrolase, EC 3.2.1.20
   H2O + Maltose → 2 D-Glucose  (cytosol)
   Genes: 585524_._3_._peg_._1058 or 585524_._3_._peg_._1474 or 585524_._3_._peg_._1311

5. beta-D-Glucose 1-phosphate 1,6-phosphomutase, EC 5.4.2.6
   beta-D-Glucose 1-phosphate ⇌ beta-D-Glucose 6-phosphate  (cytosol)
   Genes: 585524_._3_._peg_._1061 or 585524_._3_._peg_._1061

6. 3-phospho-D-glyceroyl-phosphate:alpha-D-glucose-1-phosphate 6-phosphotransferase, EC 2.7.1.106
   H+ + Glucose-1-phosphate + 1,3-Bisphospho-D-glycerate ⇌ 3-Phosphoglycerate + alpha-D-glucose-1,6-biphosphate  (cytosol)
   Genes: 585524_._3_._peg_._1382

7. Maltose-6'-phosphate 6-phosphoglucohydrolase, EC 3.2.1.122
   H2O + maltose-6-phosphate → D-Glucose + D-glucose-6-phosphate  (cytosol)
   Genes: 585524_._3_._peg_._1524

Subsystem: Starch and sucrose metabolism